KBase model GCF_000192865.1: Cofactor and Prosthetic Group Biosynthesis
Organism: Marinomonas mediterranea MMB-1
6 reactions and 7 genes.
The model file names no subsystems; reactions are grouped by the subsystem or pathway that their identifiers have in BiGG, VMH, KEGG or MetaCyc, so a group may be only a fragment of its pathway.

1. Biotin synthase, EC 2.8.1.6
   S-Adenosyl-L-methionine + S + Dethiobiotin -> L-Methionine + H+ + BIOT + 5'-Deoxyadenosine  (cytosol)
   Genes: MARME_RS16360

2. 2C-methyl-D-erythritol 2,4 cyclodiphosphate dehydratase
   NADH + H+ + 2-C-methyl-D-erythritol2-4-cyclodiphosphate -> H2O + NAD + 1-Hydroxy-2-methyl-2-butenyl 4-diphosphate  (cytosol)
   Genes: MARME_RS06185

3. thiazole phosphate synthesis
   ATP + L-Tyrosine + L-Cysteine + 1-deoxy-D-xylulose5-phosphate -> H2O + CO2 + PPi + AMP + L-Alanine + 2 H+ + 4-Methyl-5--2-phosphoethyl-thiazole + 4-Hydroxy-benzylalcohol  (cytosol)
   Genes: MARME_RS08795 and MARME_RS21025 and MARME_RS09585 and MARME_RS17630

4. Cobalt-precorrin-2 C(20)-methyltransferase, EC 2.1.1.151
   S-Adenosyl-L-methionine + 2 H+ + Cobalt-precorrin 2 <-> S-Adenosyl-homocysteine + Cobalt-precorrin 3  (cytosol)
   Genes: MARME_RS06260

5. 4-amino-2-methyl-5-phosphomethylpyrimidine synthetase
   H2O + NAD + AIR -> NADH + 2 Formate + 4 H+ + 4-Amino-5-phosphomethyl-2-methylpyrimidine  (cytosol)

6. S-adenosylmethione:2-demethylmenaquinone methyltransferase
   S-Adenosyl-L-methionine + 2-Demethylmenaquinone 8 -> S-Adenosyl-homocysteine + H+ + Menaquinone 8  (cytosol)